One subsystem of AGORA2 Klebsiella pneumoniae UHKPC01, a genome-scale metabolic model of Klebsiella pneumoniae UHKPC01, version 2.01: 11 reactions and 25 genes.
Reactions are grouped by the subsystem they have in other AGORA2 strains.

1. S-Alkyl-L-cysteine S-oxide alkyl-sulfenate-lyase
   S-Alkyl-L-cysteine S-oxide <-> 2-aminoacrylic acid + Alkyl sulfenate  (cytoplasm)
   Genes: WP_004150915.1 or WP_002882943.1 or HK56_RS15060 or WP_004149836.1

2. thiol-containing-reductant:hydroperoxide oxidoreductase
   2 Aryl thiol + Hydroperoxide <-> H2O + alcohol + Oxidized thiol-containing reductant (R-S-S-R)  (cytoplasm)
   Genes: WP_002913805.1 or WP_002890386.1 or WP_002906030.1

3. 2-mercaptoethanesulfonate,acetoacetate:NADP+ oxidoreductase
   Acetoacetate + Coenzyme M + NADP+ <-> CO2 + NADPH + 2-(2-Oxopropylthio)ethanesulfonate  (cytoplasm)
   Genes: WP_002898019.1

4. S-Methyl-3-phospho-1-thio-D-glycerate phosphohydrolase
   H2O + S-Methyl-3-phospho-1-thio-D-glycerate <-> H+ + S-Methyl-1-thio-D-glycerate + phosphate  (cytoplasm)
   Genes: WP_002920257.1 or HK56_RS16455

5. Sulfate adenyltransferase, EC 2.7.7.4
   ATP + GTP + H2O + sulfate -> 5-adenylyl sulfate(2-) + GDP + phosphate + Diphosphate  (cytoplasm)
   Genes: (HK56_RS01080 or WP_002915160.1) and HK56_RS01085

6. Taurine dioxygenase, EC 1.14.11.17
   2-Oxoglutarate + O2 + Taurine -> Aminoacetaldehyde + CO2 + H+ + Sulfite + Succinate  (cytoplasm)
   Genes: HK56_RS25530

7. sulfite reductase (NADPH2), EC 1.8.1.2
   5 H+ + 3 NADPH + Sulfite -> 3 H2O + Hydrogen sulfide + 3 NADP+  (cytoplasm)
   Genes: 1284811.3.5229_14.peg or 1284811.3.5230_15.peg

8. Thiosulfate Sulfurtransferase, EC 2.8.1.1
   hydrogen cyanide + thiosulfate(2-) <-> H+ + Sulfite + thiocyanate  (cytoplasm)
   Genes: HK56_RS16630

9. FMN-dependent monooxygenase taurine
   Reduced FMN + O2 + Taurine -> Aminoacetaldehyde + FMN + H2O + H+ + Sulfite  (cytoplasm)
   Genes: WP_002898293.1 or WP_004151832.1 or HK56_RS12120 or HK56_RS05930 or HK56_RS17710 or WP_002915347.1

10. AMP,sulfite:thioredoxin-disulfide oxidoreductase(adenosine-5-phosphosulfate-forming), EC 1.8.4.10
   H2O + Phosphoadenosine phosphosulfate + Reduced thioredoxin -> AMP + 2 H+ + phosphate + Sulfite + Oxidized thioredoxin  (cytoplasm)
   Genes: unknown gene and HK56_RS01065

11. Thioredoxin reductase (EC 1.8.1.9)
   H+ + NADPH + Oxidized thioredoxin <-> NADP+ + Reduced thioredoxin  (cytoplasm)
   Genes: HK56_RS18000

Subsystem: Sulfur metabolism